One subsystem of 867914.5 (emmamglass/PATHGENN), a genome-scale metabolic model of Staphylococcus aureus LAC: 3 reactions and 7 genes.
The model file names no subsystems; reactions are grouped by the subsystem or pathway that their identifiers have in BiGG, VMH, KEGG or MetaCyc, so a group may be only a fragment of its pathway.
The model names genes by KEGG entries, such as ser:SERP2469. These are probably homologs, not this organism's own genes.

reaction | equation | compartment | EC | gene rule | PMID
3,4-Dihydroxyphenylglycolaldehyde Reductase | 3,4-Dihydroxymandelaldehyde + NADH + H+ ⇌ 3,4-Dihydroxyphenylethyleneglycol + NAD | cytosol | 1.1.1.1 | ser:SERP2469 or sah:SaurJH1_0643 or reh:H16_B1699 or sac:SACOL0135 or ene:ENT_01630 | -
3-Fumarylpyruvate Fumarylhydrolase | 3-Fumarylpyruvate + H2O → Pyruvate + H+ + Fumarate | cytosol | 3.7.1.-, 3.7.1.20, 3.7.1.5 | gsr:GS3922_09205 | -
rxn01203 | 4-Oxobutanoate + Pyruvate ⇌ 2,4-Dihydroxyhept-2-enedioate | cytosol | 4.1.2.- | pol:Bpro_4781 | -

Subsystem: Tyrosine metabolism